One subsystem of Model Exported from COBRA Toolbox (emilpaulitz/PCM), a genome-scale metabolic model of an organism or community that the file does not name: 47 reactions and 18 genes.

1. CDP-ME_kinase, EC 2.7.1.148
   Adenosine 5-triphosphate + 4-Cytidine_5-diphospho-2-C-methyl-D-erythritol + 0.487235 prot_G00525 -> Adenosine 5-diphosphate + H+, proton + 2-Phospho-4-cytidine_5-diphospho-2-C-methyl-D-erythritol  (chloroplast)
   Genes: ATTul_0_2G26250

2. 1-deoxy-D-xylulose-5-phosphate_isomeroreductase (reversible), EC 1.1.1.267
   NADPH + H+, proton + 1-Deoxy-D-xylulose_5-phosphate + 2.7279 prot_G01540 -> NADP+ + 2-C-Methyl-D-erythritol_4-phosphate  (chloroplast)
   Genes: ATTul_0_5G61020

3. 1-deoxy-D-xylulose-5-phosphate_isomeroreductase, EC 1.1.1.267
   NADP+ + 2-C-Methyl-D-erythritol_4-phosphate + 2.7279 prot_G01540 -> NADPH + H+, proton + 1-Deoxy-D-xylulose_5-phosphate  (chloroplast)
   Genes: ATTul_0_5G61020

4. 1-deoxy-D-xylulose-5-phosphate_synthase, EC 2.2.1.7
   Pyruvate + H+, proton + Glyceraldehyde 3-phosphate + 31.6148 prot_G00767 -> 1-Deoxy-D-xylulose_5-phosphate + CO2, carbon dioxide  (chloroplast)
   Genes: ATTul_0_3G30680

5. 1-deoxy-D-xylulose-5-phosphate_synthase, EC 2.2.1.7
   Pyruvate + H+, proton + Glyceraldehyde 3-phosphate + 33.4733 prot_G01172 -> 1-Deoxy-D-xylulose_5-phosphate + CO2, carbon dioxide  (chloroplast)
   Genes: ATTul_0_4G23350

6. (E)-4-hydroxy-3-methylbut-2-enyl-diphosphate synthase, EC 1.17.7.1
   H+, proton + 2 Reduced ferredoxin + 2-C-Methyl-D-erythritol 2 4-cyclodiphosphate + 0.447474 prot_standard -> H2O, water + 2 Oxidized ferredoxin + [PR0101] 1-Hydroxy-2-methyl-2-butenyl_4-diphosphate  (chloroplast)

7. isopentenyl-diphosphate:ferredoxin oxidoreductase, EC 1.17.7.4
   2 H+, proton + 2 Reduced ferredoxin + [PR0101] 1-Hydroxy-2-methyl-2-butenyl_4-diphosphate + 3.32973 prot_G01188 -> H2O, water + [PR0101] Isopentenyl_diphosphate + 2 Oxidized ferredoxin  (chloroplast)
   Genes: ATTul_0_4G41950

8. dimethylallyltranstransferase_d0, EC 2.5.1.1
   [PR0101] Isopentenyl_diphosphate + Dimethylallyl_diphosphate + 0.447474 prot_standard -> Diphosphate, Pyrophosphate + Geranyl_diphosphate  (chloroplast)

9. geranylgeranyl_pyrophosphate_synthetase_d0 (reversible), EC 2.5.1.29
   Diphosphate, Pyrophosphate + Geranylgeranyl_diphosphate + 7.75934 prot_G00544 -> [PR0101] Isopentenyl_diphosphate + [PR010301] trans_trans-Farnesyl_diphosphate  (chloroplast)
   Genes: ATTul_0_2G18750

10. (2E,6E)-farnesyl diphosphate synthase, EC 2.5.1.10
   [PR0101] Isopentenyl_diphosphate + Geranyl_diphosphate + 18.2868 prot_G00799 -> Diphosphate, Pyrophosphate + [PR010301] trans_trans-Farnesyl_diphosphate  (chloroplast)
   Genes: ATTul_0_3G23500

11. geranylgeranyl_pyrophosphate_synthetase_d0 (reversible), EC 2.5.1.29
   Diphosphate, Pyrophosphate + Geranylgeranyl_diphosphate + 8.14596 prot_G00799 -> [PR0101] Isopentenyl_diphosphate + [PR010301] trans_trans-Farnesyl_diphosphate  (chloroplast)
   Genes: ATTul_0_3G23500

12. (2E,6E)-farnesyl diphosphate synthase, EC 2.5.1.10
   [PR0101] Isopentenyl_diphosphate + Geranyl_diphosphate + 18.233 prot_G00725 -> Diphosphate, Pyrophosphate + [PR010301] trans_trans-Farnesyl_diphosphate  (chloroplast)
   Genes: ATTul_0_3G23530

13. geranylgeranyl_pyrophosphate_synthetase_d0 (reversible), EC 2.5.1.29
   Diphosphate, Pyrophosphate + Geranylgeranyl_diphosphate + 8.12197 prot_G00725 -> [PR0101] Isopentenyl_diphosphate + [PR010301] trans_trans-Farnesyl_diphosphate  (chloroplast)
   Genes: ATTul_0_3G23530

14. (2E,6E)-farnesyl diphosphate synthase, EC 2.5.1.10
   [PR0101] Isopentenyl_diphosphate + Geranyl_diphosphate + 18.3294 prot_G00683 -> Diphosphate, Pyrophosphate + [PR010301] trans_trans-Farnesyl_diphosphate  (chloroplast)
   Genes: ATTul_0_3G23550

15. geranylgeranyl_pyrophosphate_synthetase_d0 (reversible), EC 2.5.1.29
   Diphosphate, Pyrophosphate + Geranylgeranyl_diphosphate + 8.1649 prot_G00683 -> [PR0101] Isopentenyl_diphosphate + [PR010301] trans_trans-Farnesyl_diphosphate  (chloroplast)
   Genes: ATTul_0_3G23550

16. (2E,6E)-farnesyl diphosphate synthase, EC 2.5.1.10
   [PR0101] Isopentenyl_diphosphate + Geranyl_diphosphate + 17.4189 prot_G00544 + 16.606 prot_G01198 -> Diphosphate, Pyrophosphate + [PR010301] trans_trans-Farnesyl_diphosphate  (chloroplast)
   Genes: ATTul_0_2G18750 and ATTul_0_4G45950

17. geranylgeranyl_pyrophosphate_synthetase_d0 (reversible), EC 2.5.1.29
   Diphosphate, Pyrophosphate + Geranylgeranyl_diphosphate + 8.43333 prot_G01160 -> [PR0101] Isopentenyl_diphosphate + [PR010301] trans_trans-Farnesyl_diphosphate  (chloroplast)
   Genes: ATTul_0_4G44300

18. (2E,6E)-farnesyl diphosphate synthase, EC 2.5.1.10
   [PR0101] Isopentenyl_diphosphate + Geranyl_diphosphate + 18.932 prot_G01160 + 16.606 prot_G01198 -> Diphosphate, Pyrophosphate + [PR010301] trans_trans-Farnesyl_diphosphate  (chloroplast)
   Genes: ATTul_0_4G44300 and ATTul_0_4G45950

19. geranylgeranyl_pyrophosphate_synthetase_d0 (reversible), EC 2.5.1.29
   Diphosphate, Pyrophosphate + Geranylgeranyl_diphosphate + 11.6275 prot_Q76FS5 -> [PR0101] Isopentenyl_diphosphate + [PR010301] trans_trans-Farnesyl_diphosphate  (chloroplast)
   Genes: At1g17050

20. geranylgeranyl pyrophosphate synthetase d0, EC 2.5.1.29
   [PR0101] Isopentenyl_diphosphate + [PR010301] trans_trans-Farnesyl_diphosphate + 7.75934 prot_G00544 -> Diphosphate, Pyrophosphate + Geranylgeranyl_diphosphate  (chloroplast)
   Genes: ATTul_0_2G18750

21. geranylgeranyl_pyrophosphate_synthetase_d0 (reversible), EC 2.5.1.29
   Diphosphate, Pyrophosphate + Geranylgeranyl_diphosphate + 11.2293 prot_Q8S948 -> [PR0101] Isopentenyl_diphosphate + [PR010301] trans_trans-Farnesyl_diphosphate  (chloroplast)
   Genes: At1g78510

22. geranylgeranyl pyrophosphate synthetase d0, EC 2.5.1.29
   [PR0101] Isopentenyl_diphosphate + [PR010301] trans_trans-Farnesyl_diphosphate + 8.14596 prot_G00799 -> Diphosphate, Pyrophosphate + Geranylgeranyl_diphosphate  (chloroplast)
   Genes: ATTul_0_3G23500

23. geranylgeranyl_pyrophosphate_synthetase_d0 (reversible), EC 2.5.1.29
   Diphosphate, Pyrophosphate + Geranylgeranyl_diphosphate + 7.75934 prot_G00544 + 7.39722 prot_G01198 -> [PR0101] Isopentenyl_diphosphate + [PR010301] trans_trans-Farnesyl_diphosphate  (chloroplast)
   Genes: ATTul_0_2G18750 and ATTul_0_4G45950

24. geranylgeranyl pyrophosphate synthetase d0, EC 2.5.1.29
   [PR0101] Isopentenyl_diphosphate + [PR010301] trans_trans-Farnesyl_diphosphate + 8.12197 prot_G00725 -> Diphosphate, Pyrophosphate + Geranylgeranyl_diphosphate  (chloroplast)
   Genes: ATTul_0_3G23530

25. geranylgeranyl_pyrophosphate_synthetase_d0 (reversible), EC 2.5.1.29
   Diphosphate, Pyrophosphate + Geranylgeranyl_diphosphate + 8.43333 prot_G01160 + 7.39722 prot_G01198 -> [PR0101] Isopentenyl_diphosphate + [PR010301] trans_trans-Farnesyl_diphosphate  (chloroplast)
   Genes: ATTul_0_4G44300 and ATTul_0_4G45950

26. geranylgeranyl pyrophosphate synthetase d0, EC 2.5.1.29
   [PR0101] Isopentenyl_diphosphate + [PR010301] trans_trans-Farnesyl_diphosphate + 8.1649 prot_G00683 -> Diphosphate, Pyrophosphate + Geranylgeranyl_diphosphate  (chloroplast)
   Genes: ATTul_0_3G23550

27. 2-C-methyl-D-erythritol_4-phosphate_cytidylyltransferase (reversible), EC 2.7.7.60
   Diphosphate, Pyrophosphate + 4-Cytidine_5-diphospho-2-C-methyl-D-erythritol + 0.310395 prot_G00542 -> H+, proton + 2-C-Methyl-D-erythritol_4-phosphate + Cytidine triphosphate  (chloroplast)
   Genes: ATTul_0_2G11560

28. 2-C-methyl-D-erythritol 4-phosphate cytidylyltransferase, EC 2.7.7.60
   H+, proton + 2-C-Methyl-D-erythritol_4-phosphate + Cytidine triphosphate + 0.310395 prot_G00542 -> Diphosphate, Pyrophosphate + 4-Cytidine_5-diphospho-2-C-methyl-D-erythritol  (chloroplast)
   Genes: ATTul_0_2G11560

29. geranylgeranyl reductase, EC 1.3.1.83
   3 NADPH + 3 H+, proton + Geranylgeranyl_diphosphate + 0.28796 prot_G00045 -> 3 NADP+ + [PR010401] Phytyl_diphosphate  (chloroplast)
   Genes: ATTul_0_1G67010

30. geranylgeranyl-diphosphate:isopentenyl-diphosphate transtransferase, EC 2.5.1.81
   3 H+, proton + [PR0101] Isopentenyl_diphosphate + Geranylgeranyl_diphosphate + 0.447474 prot_standard -> Diphosphate, Pyrophosphate + all-trans-Pentaprenyl diphosphate  (chloroplast)
   Note: Imported from aragem model, gpr from Uniprot

31. dimethylallyl diphosphate:ferredoxin oxidoreductase, EC 1.17.7.4
   2 H+, proton + 2 Reduced ferredoxin + [PR0101] 1-Hydroxy-2-methyl-2-butenyl_4-diphosphate + 3.32973 prot_G01188 -> H2O, water + 2 Oxidized ferredoxin + Dimethylallyl_diphosphate  (chloroplast)
   Genes: ATTul_0_4G41950

32. isopentenyl-diphosphate Delta3-Delta2-isomerase (reversible), EC 5.3.3.2
   Dimethylallyl_diphosphate + 0.000255203 prot_G00670 -> [PR0101] Isopentenyl_diphosphate  (chloroplast)
   Genes: ATTul_0_3G11840

33. geranylgeranyl pyrophosphate synthetase d0, EC 2.5.1.29
   [PR0101] Isopentenyl_diphosphate + [PR010301] trans_trans-Farnesyl_diphosphate + 8.43333 prot_G01160 -> Diphosphate, Pyrophosphate + Geranylgeranyl_diphosphate  (chloroplast)
   Genes: ATTul_0_4G44300

34. geranylgeranyl-diphosphate:isopentenyl-diphosphate transferase (adding 2 isopentenyl units), EC 2.5.1.82
   3 H+, proton + 2 [PR0101] Isopentenyl_diphosphate + Geranylgeranyl_diphosphate + 0.447474 prot_standard -> 2 Diphosphate, Pyrophosphate + all-trans-Hexaprenyl diphosphate  (chloroplast)
   Note: Evidence and GPR from Uniprot or BRENDA

35. geranylgeranyl pyrophosphate synthetase d0, EC 2.5.1.29
   [PR0101] Isopentenyl_diphosphate + [PR010301] trans_trans-Farnesyl_diphosphate + 11.6275 prot_Q76FS5 -> Diphosphate, Pyrophosphate + Geranylgeranyl_diphosphate  (chloroplast)
   Genes: At1g17050

36. geranylgeranyl pyrophosphate synthetase d0, EC 2.5.1.29
   [PR0101] Isopentenyl_diphosphate + [PR010301] trans_trans-Farnesyl_diphosphate + 11.2293 prot_Q8S948 -> Diphosphate, Pyrophosphate + Geranylgeranyl_diphosphate  (chloroplast)
   Genes: At1g78510

37. geranylgeranyl pyrophosphate synthetase d0, EC 2.5.1.29
   [PR0101] Isopentenyl_diphosphate + [PR010301] trans_trans-Farnesyl_diphosphate + 7.75934 prot_G00544 + 7.39722 prot_G01198 -> Diphosphate, Pyrophosphate + Geranylgeranyl_diphosphate  (chloroplast)
   Genes: ATTul_0_2G18750 and ATTul_0_4G45950

38. geranylgeranyl pyrophosphate synthetase d0, EC 2.5.1.29
   [PR0101] Isopentenyl_diphosphate + [PR010301] trans_trans-Farnesyl_diphosphate + 8.43333 prot_G01160 + 7.39722 prot_G01198 -> Diphosphate, Pyrophosphate + Geranylgeranyl_diphosphate  (chloroplast)
   Genes: ATTul_0_4G44300 and ATTul_0_4G45950

39. isopentenyl-diphosphate Delta3-Delta2-isomerase, EC 5.3.3.2
   [PR0101] Isopentenyl_diphosphate + 0.000255203 prot_G00670 -> Dimethylallyl_diphosphate  (chloroplast)
   Genes: ATTul_0_3G11840

40. isopentenyl-diphosphate Delta3-Delta2-isomerase (reversible), EC 5.3.3.2
   Dimethylallyl_diphosphate + 0.000257832 prot_G01262 -> [PR0101] Isopentenyl_diphosphate  (chloroplast)
   Genes: ATTul_0_5G24010

41. isopentenyl-diphosphate Delta3-Delta2-isomerase, EC 5.3.3.2
   [PR0101] Isopentenyl_diphosphate + 0.000257832 prot_G01262 -> Dimethylallyl_diphosphate  (chloroplast)
   Genes: ATTul_0_5G24010

42. dimethylallyl-diphosphate diphosphate-lyase (isoprene-forming), EC 4.2.3.27
   Dimethylallyl_diphosphate + 0.447474 prot_standard -> Diphosphate, Pyrophosphate + Isoprene  (chloroplast)
   Note: Evidence and GPR from Uniprot or BRENDA

43. (2E,6E)-farnesyl-diphosphate:isopentenyl-diphosphate farnesyltranstransferase (adding 3 isopentenyl units), EC 2.5.1.83
   3 H+, proton + 3 [PR0101] Isopentenyl_diphosphate + [PR010301] trans_trans-Farnesyl_diphosphate + 0.447474 prot_standard -> 3 Diphosphate, Pyrophosphate + all-trans-Hexaprenyl diphosphate  (chloroplast)
   Note: Evidence and GPR from Uniprot or BRENDA

44. (2E,6E)-farnesyl-diphosphate:isopentenyl-diphosphate farnesyltranstransferase (adding 4 isopentenyl units), EC 2.5.1.30
   3 H+, proton + 4 [PR0101] Isopentenyl_diphosphate + [PR010301] trans_trans-Farnesyl_diphosphate + 0.447474 prot_standard -> 4 Diphosphate, Pyrophosphate + all-trans-Heptaprenyl diphosphate  (chloroplast)
   Note: Evidence and GPR from Uniprot or BRENDA

45. (2E,6E)-farnesyl-diphosphate:isopentenyl-diphosphate farnesyltranstransferase (adding 5 isopentenyl units), EC 2.5.1.90
   3 H+, proton + 5 [PR0101] Isopentenyl_diphosphate + [PR010301] trans_trans-Farnesyl_diphosphate + 0.447474 prot_standard -> 5 Diphosphate, Pyrophosphate + all-trans-Octaprenyl diphosphate  (chloroplast)
   Note: Evidence and GPR from Uniprot or BRENDA

46. geranyl-diphosphate:isopentenyl-diphosphate transtransferase (adding 7 isopentenyl units), EC 2.5.1.84
   3 H+, proton + 7 [PR0101] Isopentenyl_diphosphate + Geranyl_diphosphate + 0.447474 prot_standard -> 7 Diphosphate, Pyrophosphate + all-trans-Nonaprenyl diphosphate  (chloroplast)
   Note: Imported from aragem model, gpr from Uniprot

47. 2-Phospho-4-(cytidine 5'-diphospho)-2-C-methyl-D-erythritol CMP-lyase (cyclizing), EC 4.6.1.12
   2-Phospho-4-cytidine_5-diphospho-2-C-methyl-D-erythritol + 2.29444 prot_G00247 -> 2-C-Methyl-D-erythritol 2 4-cyclodiphosphate + Cytidine 5-monophosphate  (chloroplast)
   Genes: ATTul_0_1G56970

Genes: ATTul_0_2G26250, ATTul_0_5G61020, ATTul_0_3G30680, ATTul_0_4G23350, ATTul_0_3G23500, ATTul_0_3G23530, ATTul_0_3G23550, ATTul_0_2G18750, ATTul_0_4G45950, ATTul_0_4G44300, At1g17050, At1g78510, ATTul_0_2G11560, ATTul_0_3G11840, ATTul_0_5G24010, ATTul_0_1G67010, ATTul_0_1G56970, ATTul_0_4G41950

Subsystem: terpenoid backbone biosynthesis